AGORA2 Anaerococcus tetradius MJR8151: Butanoate metabolism
Organism: Anaerococcus tetradius MJR8151
6 reactions and 3 genes.

1. acyl-CoA dehydrogenase (butanoyl-CoA) (ACOAD1i)
   crotonoyl-CoA(4-) + H+ + NADH => Butanoyl-CoA + NAD+  (cytosol)
   Genes: HMPREF3200_RS07150 or HMPREF3200_RS09510

2. Butyryl-CoA:acetate CoA-transferase (BTCOAACCOAT), EC 2.8.3.8
   Acetate + Butanoyl-CoA => Acetyl-CoA + Butyrate  (cytosol)

3. Conversion of crotonoyl-CoA to butyryl-CoA by Bcd-Etf complex (BTCOADH)
   crotonoyl-CoA(4-) + Oxidized ferredoxin + 2 H+ + 2 NADH <=> Butanoyl-CoA + Reduced ferredoxin + 2 NAD+  (cytosol)

4. Ferredoxin:NAD oxidoreductase, generating a proton motive force (FDNADOX_H), EC 1.18.1.3
   Reduced ferredoxin [cytosol] + NAD+ [cytosol] <=> Oxidized ferredoxin [cytosol] + H+ [extracellular space] + NADH [cytosol]

5. acetoacetyl-CoA reductase reversible (PHPB2i)
   Acetoacetyl-CoA + H+ + NADPH => (S)-3-hydroxybutanoyl-CoA(4-) + NADP+  (cytosol)
   Genes: HMPREF3200_RS07170

6. (S)-3-Hydroxybutanoyl-coa[c] 3-epimerase (3HBCOAE), EC 5.1.2.3
   (S)-3-hydroxybutanoyl-CoA(4-) <=> (R)-3-hydroxybutanoyl-CoA(4-)  (cytosol)

Genes: HMPREF3200_RS07150, HMPREF3200_RS09510, HMPREF3200_RS07170